# Cardiolipin Biosynthesis CL(i-12:0/17:0/i-18:0/i-19:0) (SMP0665293)

Organism: Rattus norvegicus
Category: Metabolite Pathway / Metabolic
Propagated by homology from SMP0224784

## Summary
Cardiolipin (CL) is an important component of the inner mitochondrial membrane where it constitutes about 20% of the total lipid composition. It is essential for the optimal function of numerous enzymes that are involved in mitochondrial energy metabolism (Wikipedia). Cardiolipin biosynthesis occurs mainly in the mitochondria, but there also exists an alternative synthesis route for CDP-diacylglycerol that takes place in the endoplasmic reticulum. This second route may supplement this pathway. All membrane-localized enzymes are coloured dark green in the image. First, dihydroxyacetone phosphate (or glycerone phosphate) from glycolysis is used by the cytosolic enzyme glycerol-3-phosphate dehydrogenase [NAD(+)] to synthesize sn-glycerol 3-phosphate. Second, the mitochondrial outer membrane enzyme glycerol-3-phosphate acyltransferase esterifies an acyl-group to the sn-1 position of sn-glycerol 3-phosphate to form 1-acyl-sn-glycerol 3-phosphate (lysophosphatidic acid or LPA). Third, the enzyme 1-acyl-sn-glycerol-3-phosphate acyltransferase converts LPA into phosphatidic acid (PA or 1,2-diacyl-sn-glycerol 3-phosphate) by esterifying an acyl-group to the sn-2 position of the glycerol backbone. PA is then transferred to the inner mitochondrial membrane to continue cardiolipin synthesis. Fourth, magnesium-dependent phosphatidate cytidylyltransferase catalyzes the conversion of PA into CDP-diacylglycerol. Fifth, CDP-diacylglycerol--glycerol-3-phosphate 3-phosphatidyltransferase synthesizes phosphatidylglycerophosphate (PGP). Sixth, phosphatidylglycerophosphatase and protein-tyrosine phosphatase dephosphorylates PGP to form phosphatidylglycerol (PG). Last, cardiolipin synthase catalyzes the synthesis of cardiolipin by transferring a phosphatidyl group from a second CDP-diacylglycerol to PG. It requires a divalent metal cation cofactor.

## References
PMID 15057822, PMID 22673903, PMID 15489334, PMID 15632090